One subsystem of Model Exported from COBRA Toolbox (emilpaulitz/PCM), a genome-scale metabolic model of Arabidopsis thaliana: 3 reactions and 4 genes.

1. GTP:alpha-D-mannose-1-phosphate guanylyltransferase, EC 2.7.7.13
   Guanosine triphosphate + H+, proton + D-Mannose 1-phosphate -> Diphosphate, Pyrophosphate + GDP-mannose  (chloroplast)
   Note: Imported from aragem model, gpr from Uniprot

2. GDP-alpha-D-mannose 4,6-hydro-lyase (GDP-4-dehydro-alpha-D-rhamnose-forming);, EC 4.2.1.47
   GDP-mannose -> H2O, water + GDP-4-dehydro-6-deoxy-D-mannose  (chloroplast)
   Genes: Potri.005G116200 or Potri.007G013900 or GMD1
   Note: Evidence and GPR from Uniprot or BRENDA

3. GDP-L-fucose:NADP+ 4-oxidoreductase (3,5-epimerizing), EC 1.1.1.271
   NADPH + H+, proton + GDP-4-dehydro-6-deoxy-D-mannose -> NADP+ + GDP-L-fucose  (chloroplast)
   Genes: A0A7G2DUG9
   Note: Imported from aragem model, gpr from Uniprot

Genes: A0A7G2DUG9, Potri.005G116200, Potri.007G013900, GMD1

Subsystem: Biosynthesis of various nucleotide sugars